# Cardiolipin Biosynthesis CL(12:0/i-12:0/i-12:0/19:0) (SMP0192924)

Organism: Homo sapiens
Category: Metabolite Pathway / Metabolic

## Summary
Cardiolipin (CL) is an important component of the inner mitochondrial membrane where it constitutes about 20% of the total lipid composition. It is essential for the optimal function of numerous enzymes that are involved in mitochondrial energy metabolism (Wikipedia). Cardiolipin biosynthesis occurs mainly in the mitochondria, but there also exists an alternative synthesis route for CDP-diacylglycerol that takes place in the endoplasmic reticulum. This second route may supplement this pathway. All membrane-localized enzymes are coloured dark green in the image. First, dihydroxyacetone phosphate (or glycerone phosphate) from glycolysis is used by the cytosolic enzyme glycerol-3-phosphate dehydrogenase [NAD(+)] to synthesize sn-glycerol 3-phosphate. Second, the mitochondrial outer membrane enzyme glycerol-3-phosphate acyltransferase esterifies an acyl-group to the sn-1 position of sn-glycerol 3-phosphate to form 1-acyl-sn-glycerol 3-phosphate (lysophosphatidic acid or LPA). Third, the enzyme 1-acyl-sn-glycerol-3-phosphate acyltransferase converts LPA into phosphatidic acid (PA or 1,2-diacyl-sn-glycerol 3-phosphate) by esterifying an acyl-group to the sn-2 position of the glycerol backbone. PA is then transferred to the inner mitochondrial membrane to continue cardiolipin synthesis. Fourth, magnesium-dependent phosphatidate cytidylyltransferase catalyzes the conversion of PA into CDP-diacylglycerol. Fifth, CDP-diacylglycerol--glycerol-3-phosphate 3-phosphatidyltransferase synthesizes phosphatidylglycerophosphate (PGP). Sixth, phosphatidylglycerophosphatase and protein-tyrosine phosphatase dephosphorylates PGP to form phosphatidylglycerol (PG). Last, cardiolipin synthase catalyzes the synthesis of cardiolipin by transferring a phosphatidyl group from a second CDP-diacylglycerol to PG. It requires a divalent metal cation cofactor.

## Proteins
Glycerol-3-phosphate dehydrogenase [NAD(+)], cytoplasmic (GPD1, P21695); 1-Acyl-sn-glycerol-3-phosphate acyltransferase epsilon (AGPAT5, Q9NUQ2); Phosphatidate cytidylyltransferase 2 (CDS2, O95674); CDP-diacylglycerol--glycerol-3-phosphate 3-phosphatidyltransferase, mitochondrial (PGS1, Q32NB8); Phosphatidylglycerophosphatase and protein-tyrosine phosphatase 1 (PTPMT1, Q8WUK0); Cardiolipin synthase (CRLS1, Q9UJA2); Glycerol-3-phosphate acyltransferase

## Genes in the diagram
GPAM

## Metabolites
Coenzyme A; Cytidine monophosphate; Cytidine triphosphate; Dihydroxyacetone phosphate; Glycerol 3-phosphate; Hydrogen Ion; Isododecanoyl-CoA; Lauroyl-CoA; LysoPA(12:0/0:0); NAD; NADH; PG(16:0/16:0); Phosphate; Pyrophosphate; Water

## Reactions among these elements
1. Dihydroxyacetone phosphate + NADH => Glycerol 3-phosphate + NAD; enzyme: Glycerol-3-phosphate dehydrogenase [NAD(+)], cytoplasmic (GPD1)
2. Lauroyl-CoA + Glycerol 3-phosphate => Coenzyme A + LysoPA(12:0/0:0); enzyme: Glycerol-3-phosphate acyltransferase (GPAM), glycerol-3-phosphate acyltransferase

## References
PMID 16678169, PMID 21173190, PMID 22409430, PMID 16460752, PMID 24549054, PMID 7772607, PMID 14702039, PMID 17974005